Purine and Pyrimidine Biosynthesis in an organism or community that the file does not name
Subsystem of GCF_964239495.1 (pascalaldo/bigg_models_data), a genome-scale metabolic model of an organism or community that the file does not name. It holds 22 reactions and 31 genes.
The model file names no subsystems; reactions are grouped by the subsystem or pathway that their identifiers have in BiGG, VMH, KEGG or MetaCyc, so a group may be only a fragment of its pathway.

1. Adenylosuccinate synthase, EC 6.3.4.4
   L-Aspartate + GTP + IMP → N6-(1,2-Dicarboxyethyl)-AMP + GDP + 2 H+ + Phosphate  (cytosol)
   Genes: CLOINNGCF_964239495_01560

2. Adenylsuccinate lyase, EC 4.3.2.2
   N6-(1,2-Dicarboxyethyl)-AMP ⇌ AMP + Fumarate  (cytosol)
   Genes: CLOINNGCF_964239495_01580

3. Adenylosuccinate lyase, EC 4.3.2.2
   (S)-2-[5-Amino-1-(5-phospho-D-ribosyl)imidazole-4-carboxamido]succinate ⇌ 5-Amino-1-(5-Phospho-D-ribosyl)imidazole-4-carboxamide + Fumarate  (cytosol)
   Genes: CLOINNGCF_964239495_01580

4. Phosphoribosylaminoimidazolecarboxamide formyltransferase, EC 2.1.2.3
   10-Formyltetrahydrofolate + 5-Amino-1-(5-Phospho-D-ribosyl)imidazole-4-carboxamide ⇌ 5-Formamido-1-(5-phospho-D-ribosyl)imidazole-4-carboxamide + 5,6,7,8-Tetrahydrofolate  (cytosol)
   Genes: CLOINNGCF_964239495_09770

5. IMP cyclohydrolase, EC 2.1.2.3, 3.5.4.10
   H2O + IMP ⇌ 5-Formamido-1-(5-phospho-D-ribosyl)imidazole-4-carboxamide  (cytosol)
   Genes: CLOINNGCF_964239495_09770

6. Phosphoribosylglycinamide formyltransferase, EC 2.1.2.2
   10-Formyltetrahydrofolate + N1-(5-Phospho-D-ribosyl)glycinamide ⇌ N2-Formyl-N1-(5-phospho-D-ribosyl)glycinamide + H+ + 5,6,7,8-Tetrahydrofolate  (cytosol)
   Genes: CLOINNGCF_964239495_09775

7. Phosphoribosylformylglycinamidine synthase, EC 6.3.5.3
   ATP + N2-Formyl-N1-(5-phospho-D-ribosyl)glycinamide + L-Glutamine + H2O → ADP + 2-(Formamido)-N1-(5-phospho-D-ribosyl)acetamidine + L-Glutamate + 2 H+ + Phosphate  (cytosol)
   Genes: CLOINNGCF_964239495_09795

8. Aspartate carbamoyltransferase, EC 2.1.3.2
   L-Aspartate + Carbamoyl phosphate → N-Carbamoyl-L-aspartate + H+ + Phosphate  (cytosol)
   Genes: CLOINNGCF_964239495_13310 or CLOINNGCF_964239495_13650

9. Dihydroorotase, EC 3.5.2.3
   (S)-Dihydroorotate + H2O ⇌ N-Carbamoyl-L-aspartate + H+  (cytosol)
   Genes: CLOINNGCF_964239495_11035 or CLOINNGCF_964239495_13315 or CLOINNGCF_964239495_13650

10. CTP synthase (glutamine), EC 6.3.4.2
   ATP + L-Glutamine + H2O + UTP → ADP + CTP + L-Glutamate + 2 H+ + Phosphate  (cytosol)
   Genes: CLOINNGCF_964239495_01575

11. Dihydroorotic acid (menaquinone-8)
   (S)-Dihydroorotate + Menaquinone 8 → Menaquinol 8 + Orotate  (cytosol)
   Genes: CLOINNGCF_964239495_05175

12. Orotate phosphoribosyltransferase, EC 2.4.2.10
   Orotidine 5'-phosphate + Diphosphate ⇌ Orotate + 5-Phospho-alpha-D-ribose 1-diphosphate  (cytosol)
   Genes: CLOINNGCF_964239495_13345

13. Glutamine phosphoribosyldiphosphate amidotransferase, EC 2.4.2.14
   L-Glutamine + H2O + 5-Phospho-alpha-D-ribose 1-diphosphate → L-Glutamate + Diphosphate + 5-Phospho-beta-D-ribosylamine  (cytosol)
   Genes: CLOINNGCF_964239495_00640 or CLOINNGCF_964239495_10260

14. Phosphoribosylglycinamide synthase, EC 6.3.4.13
   ATP + Glycine + 5-Phospho-beta-D-ribosylamine ⇌ ADP + N1-(5-Phospho-D-ribosyl)glycinamide + H+ + Phosphate  (cytosol)
   Genes: CLOINNGCF_964239495_04680

15. GAR transformylase-T, EC 2.1.2.-
   ATP + Formate + N1-(5-Phospho-D-ribosyl)glycinamide → ADP + N2-Formyl-N1-(5-phospho-D-ribosyl)glycinamide + H+ + Phosphate  (cytosol)
   Genes: CLOINNGCF_964239495_13650

16. Dihydoorotic acid dehydrogenase  irreversible, EC 1.3.99.11
   (S)-Dihydroorotate + O2 → Hydrogen peroxide + Orotate  (cytosol)
   Genes: CLOINNGCF_964239495_13330 and CLOINNGCF_964239495_13335

17. IMP dehydrogenase, EC 1.1.1.205
   H2O + IMP + Nicotinamide adenine dinucleotide → H+ + Nicotinamide adenine dinucleotide - reduced + Xanthosine 5'-phosphate  (cytosol)
   Genes: CLOINNGCF_964239495_05835 or CLOINNGCF_964239495_14635 or CLOINNGCF_964239495_15265

18. GMP synthase, EC 6.3.5.2
   ATP + L-Glutamine + H2O + Xanthosine 5'-phosphate → AMP + L-Glutamate + GMP + 2 H+ + Diphosphate  (cytosol)
   Genes: CLOINNGCF_964239495_10340 or CLOINNGCF_964239495_15450

19. Guanylate kinase  GMPdATP, EC 2.7.4.8
   DATP + GMP ⇌ DADP + GDP  (cytosol)
   Genes: CLOINNGCF_964239495_13030

20. Orotidine-5'-phosphate decarboxylase, EC 4.1.1.23
   H+ + Orotidine 5'-phosphate → CO2 + UMP  (cytosol)
   Genes: CLOINNGCF_964239495_13340

21. Phosphoribosylaminoimidazolesuccinocarboxamide synthase, EC 6.3.2.6
   5-amino-1-(5-phospho-D-ribosyl)imidazole-4-carboxylate + L-Aspartate + ATP → (S)-2-[5-Amino-1-(5-phospho-D-ribosyl)imidazole-4-carboxamido]succinate + ADP + H+ + Phosphate  (cytosol)
   Genes: CLOINNGCF_964239495_01585

22. YUMP synthetase
   Alpha-D-Ribose 5-phosphate + Uracil ⇌ H2O + Pseudouridine 5 phosphate  (cytosol)
   Genes: CLOINNGCF_964239495_01460 or CLOINNGCF_964239495_03635 or (CLOINNGCF_964239495_01460 and CLOINNGCF_964239495_11845) or (CLOINNGCF_964239495_00220 and CLOINNGCF_964239495_01220 and CLOINNGCF_964239495_01925)

Genes: CLOINNGCF_964239495_01580, CLOINNGCF_964239495_01560, CLOINNGCF_964239495_09770, CLOINNGCF_964239495_13310, CLOINNGCF_964239495_13650, CLOINNGCF_964239495_01575, CLOINNGCF_964239495_05175, CLOINNGCF_964239495_13330, CLOINNGCF_964239495_13335, CLOINNGCF_964239495_11035, CLOINNGCF_964239495_13315, CLOINNGCF_964239495_09775, CLOINNGCF_964239495_13030, CLOINNGCF_964239495_00640, CLOINNGCF_964239495_10260, CLOINNGCF_964239495_10340, CLOINNGCF_964239495_15450, CLOINNGCF_964239495_05835, CLOINNGCF_964239495_14635, CLOINNGCF_964239495_15265, CLOINNGCF_964239495_13340, CLOINNGCF_964239495_13345, CLOINNGCF_964239495_04680, CLOINNGCF_964239495_01585, CLOINNGCF_964239495_09795, CLOINNGCF_964239495_01460, CLOINNGCF_964239495_03635, CLOINNGCF_964239495_11845, CLOINNGCF_964239495_00220, CLOINNGCF_964239495_01220, CLOINNGCF_964239495_01925